Metabolic pathways - Paenibacillus elgii (part 4 of 4)
KEGG pathway pelg01100
Organism: Paenibacillus elgii (Prokaryotes > Bacteria > Bacilli > Paenibacillus)
Genes are placed on KEGG's reference pathway by orthology. The organism may not use every step.
Only part of this genome's gene assignments is listed here.

Further reactions
Deoxyguanosine <=> Guanine. Deoxyguanosine + Orthophosphate <=> Guanine + 2-Deoxy-D-ribose 1-phosphate (R01969, EC 2.4.2.1). Catalysed by purine-nucleoside phosphorylase: ACJ7K1_12125.
GTP <=> dGTP. GTP + Formate <=> dGTP + CO2 + H2O (R11633, EC 1.1.98.6). Catalysed by ribonucleoside-triphosphate reductase (formate): nrdD (ACJ7K1_16470).
Tetrahydrofolate <=> 10-Formyltetrahydrofolate. 10-Formyltetrahydrofolate + H2O <=> Formate + Tetrahydrofolate (R00944, EC 3.5.1.10). Catalysed by formyltetrahydrofolate deformylase: purU (ACJ7K1_28360).
Tetrahydrofolate <=> 10-Formyltetrahydrofolate. L-Methionyl-tRNA + 10-Formyltetrahydrofolate <=> Tetrahydrofolate + N-Formylmethionyl-tRNA (R03940, EC 2.1.2.9). Catalysed by methionyl-tRNA formyltransferase: fmt (ACJ7K1_19335).
Tetrahydrofolate <=> 5,10-Methenyltetrahydrofolate. 5'-Phosphoribosylglycinamide + 5,10-Methenyltetrahydrofolate + H2O <=> 5'-Phosphoribosyl-N-formylglycinamide + Tetrahydrofolate (R04326, EC 2.1.2.2). Catalysed by phosphoribosylglycinamide formyltransferase 1: purN.
Adenosine <=> Adenine. Adenosine + Orthophosphate <=> Adenine + alpha-D-Ribose 1-phosphate (R01561, EC 2.4.2.1). Catalysed by purine-nucleoside phosphorylase: ACJ7K1_12125.
AMP <=> Adenine. AMP + Diphosphate <=> Adenine + 5-Phospho-alpha-D-ribose 1-diphosphate (R00190, EC 2.4.2.7). Catalysed by adenine phosphoribosyltransferase: ACJ7K1_22480.
dATP <=> dADP. dATP + Pyruvate <=> dADP + Phosphoenolpyruvate (R01138, EC 2.7.1.40). Catalysed by pyruvate kinase: pyk.
dADP <=> dAMP. ATP + dAMP <=> ADP + dADP (R01547, EC 2.7.4.3). Catalysed by adenylate kinase: ACJ7K1_07155.
dAMP <=> Deoxyadenosine. dAMP + H2O <=> Deoxyadenosine + Orthophosphate (R02088, EC 3.1.3.89). Catalysed by 5'-deoxynucleotidase: yfbR.
Deoxyadenosine <=> Adenine. Deoxyadenosine + Orthophosphate <=> Adenine + 2-Deoxy-D-ribose 1-phosphate (R02557, EC 2.4.2.1). Catalysed by purine-nucleoside phosphorylase: ACJ7K1_12125.
ATP <=> dATP. ATP + Formate <=> dATP + CO2 + H2O (R11634, EC 1.1.98.6). Catalysed by ribonucleoside-triphosphate reductase (formate): nrdD.
Methanesulfonic acid <=> Sulfite. Methanesulfonic acid + Reduced FMN + Oxygen <=> FMN + Sulfite + H2O + Formaldehyde (R10206, EC 1.14.14.34, 1.14.14.5). Catalysed by alkanesulfonate monooxygenase: ssuD (ACJ7K1_14645).
1-(5'-Phosphoribosyl)-5-amino-4-imidazolecarboxamide <=> 5-Amino-4-imidazolecarboxyamide. 1-(5'-Phosphoribosyl)-5-amino-4-imidazolecarboxamide + Diphosphate <=> 5-Amino-4-imidazolecarboxyamide + 5-Phospho-alpha-D-ribose 1-diphosphate (R04378, EC 2.4.2.7). Catalysed by adenine phosphoribosyltransferase: ACJ7K1_22480.
Hypoxanthine <=> Deoxyinosine. Deoxyinosine + Orthophosphate <=> Hypoxanthine + 2-Deoxy-D-ribose 1-phosphate (R02748, EC 2.4.2.1). Catalysed by purine-nucleoside phosphorylase: ACJ7K1_12125.
IMP <=> Hypoxanthine. IMP + Diphosphate <=> Hypoxanthine + 5-Phospho-alpha-D-ribose 1-diphosphate (R01132, EC 2.4.2.8). Catalysed by hypoxanthine phosphoribosyltransferase: hpt.
Dimethylallyl diphosphate <=> tRNA containing 6-isopentenyladenosine. Dimethylallyl diphosphate + tRNA adenine <=> Diphosphate + tRNA containing 6-isopentenyladenosine (R01122, EC 2.5.1.75). Catalysed by tRNA dimethylallyltransferase: miaA (ACJ7K1_13935).
3-Methyl-2-oxobutanoic acid <=> [Dihydrolipoyllysine-residue (2-methylpropanoyl)transferase] S-(2-methylpropanoyl)dihydrolipoyllysine. 3-Methyl-2-oxobutanoic acid + Enzyme N6-(lipoyl)lysine <=> [Dihydrolipoyllysine-residue (2-methylpropanoyl)transferase] S-(2-methylpropanoyl)dihydrolipoyllysine + CO2 (R01701, EC 1.2.4.4). Catalysed by 2-oxoisovalerate dehydrogenase E1 component subunit beta: ACJ7K1_12050.
2-Oxobutanoate <=> Propanoyl-CoA. 2-Oxobutanoate + CoA <=> Propanoyl-CoA + Formate (R06987, EC 2.3.1.54). Catalysed by formate C-acetyltransferase: pflB.
2-Oxobutanoate <=> 2-(alpha-Hydroxypropyl)thiamine diphosphate. 2-Oxobutanoate + Thiamin diphosphate <=> 2-(alpha-Hydroxypropyl)thiamine diphosphate + CO2 (R10996, EC 1.2.4.4). Catalysed by 2-oxoisovalerate dehydrogenase E1 component subunit beta: ACJ7K1_12050.
2-(alpha-Hydroxypropyl)thiamine diphosphate <=> Enzyme N6-(S-propyldihydrolipoyl)lysine. 2-(alpha-Hydroxypropyl)thiamine diphosphate + Enzyme N6-(lipoyl)lysine <=> Enzyme N6-(S-propyldihydrolipoyl)lysine + Thiamin diphosphate (R10997, EC 1.2.4.4). Catalysed by 2-oxoisovalerate dehydrogenase E1 component subunit beta: ACJ7K1_12050.
(S)-3-Methyl-2-oxopentanoic acid <=> [Dihydrolipoyllysine-residue (2-methylpropanoyl)transferase] S-(2-methylbutanoyl)dihydrolipoyllysine. (S)-3-Methyl-2-oxopentanoic acid + Enzyme N6-(lipoyl)lysine <=> [Dihydrolipoyllysine-residue (2-methylpropanoyl)transferase] S-(2-methylbutanoyl)dihydrolipoyllysine + CO2 (R04225, EC 1.2.4.4). Catalysed by 2-oxoisovalerate dehydrogenase E1 component subunit beta: ACJ7K1_12050.
alpha-D-Glucose <=> D-Fructose (R00878, EC 5.3.1.5). Catalysed by xylose isomerase: xylA (ACJ7K1_21935).
D-Fructose <=> D-Fructose 6-phosphate. ATP + D-Fructose <=> ADP + D-Fructose 6-phosphate (R00760, EC 2.7.1.4). Catalysed by fructokinase: ACJ7K1_21110.
D-Fructose 1-phosphate <=> Glycerone phosphate. D-Fructose 1-phosphate <=> Glycerone phosphate + D-Glyceraldehyde (R02568, EC 4.1.2.13). Catalysed by fructose-bisphosphate aldolase, class II: fba.
D-Fructose 1-phosphate <=> D-Fructose 1,6-bisphosphate. ATP + D-Fructose 1-phosphate <=> ADP + D-Fructose 1,6-bisphosphate (R13203, EC 2.7.1.56). Catalysed by 1-phosphofructokinase: pfkB (ACJ7K1_16320).
beta-D-Glucose <=> beta-D-Glucose 6-phosphate. ATP + beta-D-Glucose <=> ADP + beta-D-Glucose 6-phosphate (R01600, EC 2.7.1.2). Catalysed by glucokinase: ACJ7K1_09160, ACJ7K1_30225.
Cytidine <=> Cytosine. Cytidine + Orthophosphate <=> Cytosine + alpha-D-Ribose 1-phosphate (R02296, EC 2.4.2.2). Catalysed by pyrimidine-nucleoside phosphorylase: ACJ7K1_06825.
CMP <=> Cytidine. ATP + Cytidine <=> ADP + CMP (R00513, EC 2.7.1.48). Catalysed by uridine kinase: udk (ACJ7K1_14795), ACJ7K1_25220.
CMP <=> Cytidine. UTP + Cytidine <=> UDP + CMP (R00516). Catalysed by uridine kinase: udk, ACJ7K1_25220.
CMP <=> Cytidine. GTP + Cytidine <=> GDP + CMP (R00517, EC 2.7.1.48). Catalysed by uridine kinase: udk, ACJ7K1_25220.
CMP <=> Cytidine. dATP + Cytidine <=> dADP + CMP (R01548). Catalysed by uridine kinase: udk, ACJ7K1_25220.
CMP <=> Cytidine. dGTP + Cytidine <=> dGDP + CMP (R02091). Catalysed by uridine kinase: udk, ACJ7K1_25220.
CMP <=> Cytidine. dCTP + Cytidine <=> dCDP + CMP (R02371). Catalysed by uridine kinase: udk, ACJ7K1_25220.
CMP <=> Cytidine. dUTP + Cytidine <=> dUDP + CMP (R02372). Catalysed by uridine kinase: udk, ACJ7K1_25220.
CDP <=> CMP. ATP + CMP <=> ADP + CDP (R00512, EC 2.7.4.25). Catalysed by CMP/dCMP kinase: cmk (ACJ7K1_12410).
dUDP <=> dUMP. ATP + dUMP <=> ADP + dUDP (R02098, EC 2.7.4.9). Catalysed by dTMP kinase: tmk.
dUTP <=> UTP. UTP + Formate <=> dUTP + CO2 + H2O (R11635, EC 1.1.98.6). Catalysed by ribonucleoside-triphosphate reductase (formate): nrdD.
CTP <=> dCTP. CTP + Formate <=> dCTP + CO2 + H2O (R11636, EC 1.1.98.6). Catalysed by ribonucleoside-triphosphate reductase (formate): nrdD.
L-Lysine <=> (3S)-3,6-Diaminohexanoate (R00461, EC 5.4.3.2). Catalysed by lysine 2,3-aminomutase: ablA (ACJ7K1_03155).
D-Lysine <=> 6-Amino-2-oxohexanoate. D-Lysine + 2-Oxo acid <=> 6-Amino-2-oxohexanoate + D-Amino acid (R02851, EC 2.6.1.21). Catalysed by D-alanine transaminase: dat.
D-Serine <=> Pyruvate. D-Serine <=> Pyruvate + Ammonia (R00221, EC 4.3.1.18). Catalysed by D-serine dehydratase: ACJ7K1_10395.
L-Serine <=> 5,10-Methylenetetrahydromethanopterin. L-Serine + 5,6,7,8-Tetrahydromethanopterin <=> 5,10-Methylenetetrahydromethanopterin + Glycine + H2O (R09099, EC 2.1.2.1). Catalysed by glycine hydroxymethyltransferase: glyA.
Chitobiose <=> N-Acetyl-D-glucosamine. Chitobiose + H2O <=> 2 N-Acetyl-D-glucosamine (R00022, EC 3.2.1.52). Catalysed by beta-N-acetylhexosaminidase: nagZ (ACJ7K1_04640), nagZ (ACJ7K1_23990).
Uroporphyrinogen I <=> Coproporphyrinogen I. Uroporphyrinogen I <=> Coproporphyrinogen I + 4 CO2 (R04972, EC 4.1.1.37). Catalysed by uroporphyrinogen decarboxylase: hemE.
Heme <=> Heme O. Heme + H2O + trans,trans-Farnesyl diphosphate <=> Heme O + Diphosphate (R07411, EC 2.5.1.141). Catalysed by heme o synthase: cyoE (ACJ7K1_11340), cyoE (ACJ7K1_11495), cyoE (ACJ7K1_24960).
Hydroxyproline <=> L-1-Pyrroline-3-hydroxy-5-carboxylate. Hydroxyproline + NAD+ <=> L-1-Pyrroline-3-hydroxy-5-carboxylate + NADH + H+ (R03291, EC 1.5.1.2). Catalysed by pyrroline-5-carboxylate reductase: proC.
Hydroxyproline <=> L-1-Pyrroline-3-hydroxy-5-carboxylate. Hydroxyproline + NADP+ <=> L-1-Pyrroline-3-hydroxy-5-carboxylate + NADPH + H+ (R03293, EC 1.5.1.2). Catalysed by pyrroline-5-carboxylate reductase: proC.
alpha-D-Ribose 1-phosphate <=> D-Ribose 5-phosphate (R01057, EC 5.4.2.7). Catalysed by phosphopentomutase: deoB (ACJ7K1_12115).
UMP <=> Uracil. UMP + Diphosphate <=> Uracil + 5-Phospho-alpha-D-ribose 1-diphosphate (R00966, EC 2.4.2.9). Catalysed by uracil phosphoribosyltransferase: upp (ACJ7K1_33145); pyrimidine operon attenuation protein / uracil phosphoribosyltransferase: pyrR (ACJ7K1_20240).
UMP <=> Uridine. UTP + Uridine <=> UDP + UMP (R00967). Catalysed by uridine kinase: udk, ACJ7K1_25220.
UMP <=> Uridine. GTP + Uridine <=> GDP + UMP (R00968, EC 2.7.1.48). Catalysed by uridine kinase: udk, ACJ7K1_25220.
UMP <=> Uridine. ITP + Uridine <=> IDP + UMP (R00970). Catalysed by uridine kinase: udk, ACJ7K1_25220.
UMP <=> Uridine. dGTP + Uridine <=> dGDP + UMP (R01880). Catalysed by uridine kinase: udk, ACJ7K1_25220.
UMP <=> Uridine. dTTP + Uridine <=> dTDP + UMP (R02097). Catalysed by uridine kinase: udk, ACJ7K1_25220.
UMP <=> Uridine. dCTP + Uridine <=> dCDP + UMP (R02327). Catalysed by uridine kinase: udk, ACJ7K1_25220.
UMP <=> Uridine. dUTP + Uridine <=> dUDP + UMP (R02332). Catalysed by uridine kinase: udk, ACJ7K1_25220.
Thiamin diphosphate <=> Thiamin monophosphate. Thiamin diphosphate + H2O <=> Thiamin monophosphate + Orthophosphate (R00615, EC 3.6.1.-). Catalysed by ribosome biogenesis GTPase / thiamine phosphate phosphatase: rsgA.
Thiamin diphosphate <=> Thiamin triphosphate. Thiamin diphosphate + ADP <=> Thiamin triphosphate + AMP (R11319, EC 2.7.4.3). Catalysed by adenylate kinase: ACJ7K1_07155.
myo-Inositol <=> 2,4,6/3,5-Pentahydroxycyclohexanone. myo-Inositol + NAD+ <=> 2,4,6/3,5-Pentahydroxycyclohexanone + NADH + H+ (R01183, EC 1.1.1.18). Catalysed by myo-inositol 2-dehydrogenase / D-chiro-inositol 1-dehydrogenase: iolG (ACJ7K1_04410).
2,4,6/3,5-Pentahydroxycyclohexanone <=> 3D-3,5/4-Trihydroxycyclohexane-1,2-dione. 2,4,6/3,5-Pentahydroxycyclohexanone <=> 3D-3,5/4-Trihydroxycyclohexane-1,2-dione + H2O (R02782, EC 4.2.1.44). Catalysed by inosose dehydratase: iolE (ACJ7K1_04370).
2-Polyprenyl-6-methoxy-1,4-benzoquinone <=> 2-Polyprenyl-3-methyl-6-methoxy-1,4-benzoquinone. 2-Polyprenyl-6-methoxy-1,4-benzoquinone + S-Adenosyl-L-methionine <=> 2-Polyprenyl-3-methyl-6-methoxy-1,4-benzoquinone + S-Adenosyl-L-homocysteine (R08774). Catalysed by demethylmenaquinone methyltransferase / 2-methoxy-6-polyprenyl-1,4-benzoquinol methylase: ACJ7K1_12530.
L-Homocysteine <=> L-Methionine. S-Methyl-L-methionine + L-Homocysteine <=> 2 L-Methionine (R11063, EC 2.1.1.10). Catalysed by homocysteine S-methyltransferase: mmuM (ACJ7K1_25910).
UDP-N-acetylmuramoyl-L-alanyl-D-glutamyl-6-carboxy-L-lysyl-D-alanyl-D-alanine <=> Undecaprenyl-diphospho-N-acetylmuramoyl-L-alanyl-D-glutamyl-meso-2,6-diaminopimeloyl-D-alanyl-D-alanine. UDP-N-acetylmuramoyl-L-alanyl-D-glutamyl-6-carboxy-L-lysyl-D-alanyl-D-alanine + di-trans,poly-cis-Undecaprenyl phosphate <=> UMP + Undecaprenyl-diphospho-N-acetylmuramoyl-L-alanyl-D-glutamyl-meso-2,6-diaminopimeloyl-D-alanyl-D-alanine (R05630, EC 2.7.8.13). Catalysed by phospho-N-acetylmuramoyl-pentapeptide-transferase: mraY (ACJ7K1_20385).
L-Formylkynurenine <=> Formylanthranilate. L-Formylkynurenine + H2O <=> Formylanthranilate + L-Alanine (R03936, EC 3.7.1.3). Catalysed by kynureninase: kynU.
Formylanthranilate <=> Anthranilate. Formylanthranilate + H2O <=> Formate + Anthranilate (R00988, EC 3.5.1.9). Catalysed by arylformamidase: kynB.
Anthranilate <=> L-Kynurenine. L-Kynurenine + H2O <=> Anthranilate + L-Alanine (R00987, EC 3.7.1.3). Catalysed by kynureninase: kynU.
3-Hydroxyanthranilate <=> Cinnavalininate. 2 3-Hydroxyanthranilate + 4 Oxygen <=> Cinnavalininate + 2 Superoxide + 2 Hydrogen peroxide + 2 H+ (R02670, EC 1.11.1.6). Catalysed by catalase: ACJ7K1_25785.
Nicotinate D-ribonucleoside <=> Nicotinate. Nicotinate D-ribonucleoside + Orthophosphate <=> Nicotinate + alpha-D-Ribose 1-phosphate + H+ (R02295, EC 2.4.2.1). Catalysed by purine-nucleoside phosphorylase: ACJ7K1_12125.
dGDP <=> dGTP. dGTP + Pyruvate <=> dGDP + Phosphoenolpyruvate (R01858, EC 2.7.1.40). Catalysed by pyruvate kinase: pyk.
dCDP <=> dCMP. ATP + dCMP <=> ADP + dCDP (R01665, EC 2.7.4.25). Catalysed by CMP/dCMP kinase: cmk.
Links Enzyme N6-(lipoyl)lysine + 4-Methyl-2-oxopentanoate and [Dihydrolipoyllysine-residue (2-methylpropanoyl)transferase] S-(3-methylbutanoyl)dihydrolipoyllysine. 4-Methyl-2-oxopentanoate + Enzyme N6-(lipoyl)lysine <=> [Dihydrolipoyllysine-residue (2-methylpropanoyl)transferase] S-(3-methylbutanoyl)dihydrolipoyllysine + CO2 (R01702, EC 1.2.4.4). Catalysed by 2-oxoisovalerate dehydrogenase E1 component subunit beta: ACJ7K1_12050.
L-Alanine <=> Pyruvate. L-Alanine + NAD+ + H2O <=> Pyruvate + Ammonia + NADH + H+ (R00396, EC 1.4.1.1). Catalysed by alanine dehydrogenase: ald (ACJ7K1_12100), ald (ACJ7K1_14835).
L-Alanine <=> D-Alanine (R00401, EC 5.1.1.1). Catalysed by alanine racemase: alr (ACJ7K1_14830), alr (ACJ7K1_28490).
Formate <=> Oxalate. Oxalate <=> Formate + CO2 (R00522, EC 4.1.1.2). Catalysed by oxalate decarboxylase: ACJ7K1_12880.
D-Arginine <=> 5-Guanidino-2-oxopentanoate. D-Arginine + 2-Oxo acid <=> 5-Guanidino-2-oxopentanoate + D-Amino acid (R02924, EC 2.6.1.21). Catalysed by D-alanine transaminase: dat.
Indole <=> L-Tryptophan. L-Serine + Indole <=> L-Tryptophan + H2O (R00674, EC 4.2.1.20). Catalysed by tryptophan synthase alpha chain: trpA.
Pyridoxamine phosphate <=> Pyridoxamine. ATP + Pyridoxamine <=> ADP + Pyridoxamine phosphate (R02493, EC 2.7.1.35). Catalysed by pyridoxine kinase: pdxK.
D-Gluconic acid <=> 6-Phospho-D-gluconate. ATP + D-Gluconic acid <=> ADP + 6-Phospho-D-gluconate (R01737, EC 2.7.1.12). Catalysed by gluconokinase: gntK (ACJ7K1_19650), gntK (ACJ7K1_20735).
2-Dehydro-3-deoxy-D-gluconate <=> (4S)-4,6-Dihydroxy-2,5-dioxohexanoate. 2-Dehydro-3-deoxy-D-gluconate + NAD+ <=> (4S)-4,6-Dihydroxy-2,5-dioxohexanoate + NADH + H+ (R01542, EC 1.1.1.127). Catalysed by 2-dehydro-3-deoxy-D-gluconate 5-dehydrogenase: kduD (ACJ7K1_28760).
O-Phospho-L-serine <=> L-Cysteine. O-Phospho-L-serine + Hydrogen sulfide <=> L-Cysteine + Orthophosphate (R07274, EC 2.5.1.47). Catalysed by cysteine synthase: cysK.
Thymine <=> Thymidine. Thymidine + Orthophosphate <=> Thymine + 2-Deoxy-D-ribose 1-phosphate (R01570, EC 2.4.2.2). Catalysed by pyrimidine-nucleoside phosphorylase: ACJ7K1_06825.
Thymidine <=> dTMP. dTMP + H2O <=> Thymidine + Orthophosphate (R01569, EC 3.1.3.89). Catalysed by 5'-deoxynucleotidase: yfbR.
7,8-Diaminononanoate <=> 8-Amino-7-(carboxyamino)nonanoate. 7,8-Diaminononanoate + CO2 <=> 8-Amino-7-(carboxyamino)nonanoate (R12933, EC 6.3.3.3). Catalysed by dethiobiotin synthetase: bioD.
Urea <=> HCO3-. Urea + 2 H2O <=> HCO3- + 2 Ammonia (R13420, EC 3.5.1.5). Catalysed by urease subunit alpha: ureC (ACJ7K1_31370).
Reduced FMN <=> Dimethylbenzimidazole. Reduced FMN + Oxygen <=> Dimethylbenzimidazole + D-Erythrose 4-phosphate + H2O (R09083, EC 1.13.11.79). Catalysed by 5,6-dimethylbenzimidazole synthase: bluB (ACJ7K1_17890).
Propanoate <=> Propanoyl-CoA. ATP + Propanoate + CoA <=> AMP + Diphosphate + Propanoyl-CoA (R00925, EC 6.2.1.1). Catalysed by acetyl-CoA synthetase: acsA.
D-Tagatose 6-phosphate <=> D-Tagatose 1,6-bisphosphate. D-Tagatose 6-phosphate + ATP <=> D-Tagatose 1,6-bisphosphate + ADP (R03236, EC 2.7.1.11, 2.7.1.144). Catalysed by 6-phosphofructokinase 1: pfkA; tagatose 6-phosphate kinase: pfkB (ACJ7K1_21080).
D-Tagatose 1,6-bisphosphate <=> D-Glyceraldehyde 3-phosphate. D-Tagatose 1,6-bisphosphate <=> Glycerone phosphate + D-Glyceraldehyde 3-phosphate (R01069, EC 4.1.2.40). Catalysed by tagatose 1,6-diphosphate aldolase GatY/KbaY: fba (ACJ7K1_21085).
D-Tagatose 6-phosphate <=> D-Tagatose 1,6-bisphosphate. CTP + D-Tagatose 6-phosphate <=> CDP + D-Tagatose 1,6-bisphosphate (R03237, EC 2.7.1.11). Catalysed by 6-phosphofructokinase 1: pfkA.
D-Tagatose 6-phosphate <=> D-Tagatose 1,6-bisphosphate. UTP + D-Tagatose 6-phosphate <=> UDP + D-Tagatose 1,6-bisphosphate (R03238, EC 2.7.1.11). Catalysed by 6-phosphofructokinase 1: pfkA.
D-Tagatose 6-phosphate <=> D-Tagatose 1,6-bisphosphate. ITP + D-Tagatose 6-phosphate <=> IDP + D-Tagatose 1,6-bisphosphate (R03239, EC 2.7.1.11). Catalysed by 6-phosphofructokinase 1: pfkA.
Putrescine <=> N-Acetylputrescine. Acetyl-CoA + Putrescine <=> CoA + N-Acetylputrescine (R01154, EC 2.3.1.57). Catalysed by diamine N-acetyltransferase: ACJ7K1_01595.
5-Hydroxy-N-formylkynurenine <=> 5-Hydroxykynurenine. 5-Hydroxy-N-formylkynurenine + H2O <=> 5-Hydroxykynurenine + Formate (R04911, EC 3.5.1.9). Catalysed by arylformamidase: kynB.
3,4-Dihydroxymandelaldehyde <=> 3,4-Dihydroxyphenylethyleneglycol. 3,4-Dihydroxyphenylethyleneglycol + NAD+ <=> 3,4-Dihydroxymandelaldehyde + NADH + H+ (R04880, EC 1.1.1.1). Catalysed by acetaldehyde dehydrogenase / alcohol dehydrogenase: adhE; alcohol dehydrogenase, propanol-preferring: adhP.
L-Glutamate 5-semialdehyde <=> L-Glutamate. L-Glutamate 5-semialdehyde + NAD+ + H2O <=> L-Glutamate + NADH + H+ (R00245, EC 1.2.1.88). Catalysed by 1-pyrroline-5-carboxylate dehydrogenase: pruA.
sn-Glycerol 3-phosphate <=> Glycerol. ATP + Glycerol <=> ADP + sn-Glycerol 3-phosphate (R00847, EC 2.7.1.30). Catalysed by glycerol kinase: glpK (ACJ7K1_02065), glpK (ACJ7K1_25520).
sn-Glycerol 3-phosphate <=> 1-Acyl-sn-glycerol 3-phosphate. Acyl phosphate + sn-Glycerol 3-phosphate <=> 1-Acyl-sn-glycerol 3-phosphate + Orthophosphate (R12241, EC 2.3.1.275). Catalysed by acyl phosphate:glycerol-3-phosphate acyltransferase: plsY (ACJ7K1_12450).
1,2-Diacyl-sn-glycerol <=> Phosphatidate. ATP + 1,2-Diacyl-sn-glycerol <=> ADP + Phosphatidate (R02240, EC 2.7.1.107). Catalysed by diacylglycerol kinase (ATP): ACJ7K1_20645.
N-Acetyl-D-glucosamine 6-phosphate <=> N-Acetylmuramic acid 6-phosphate. (R)-Lactate + N-Acetyl-D-glucosamine 6-phosphate <=> N-Acetylmuramic acid 6-phosphate + H2O (R08555, EC 4.2.1.126). Catalysed by N-acetylmuramic acid 6-phosphate etherase: murQ (ACJ7K1_04595), murQ (ACJ7K1_14970), murQ (ACJ7K1_21805).
Ethanolamine <=> Acetaldehyde. Ethanolamine <=> Acetaldehyde + Ammonia (R00749, EC 4.3.1.7). Catalysed by ethanolamine ammonia-lyase large subunit: ACJ7K1_21380; ethanolamine ammonia-lyase small subunit: eutC (ACJ7K1_21375).
CDP-diacylglycerol <=> Phosphatidylglycerophosphate. CDP-diacylglycerol + sn-Glycerol 3-phosphate <=> CMP + Phosphatidylglycerophosphate (R01801, EC 2.7.8.5). Catalysed by CDP-diacylglycerol---glycerol-3-phosphate 3-phosphatidyltransferase: pgsA (ACJ7K1_18495).
Cardiolipin <=> Phosphatidylglycerol. 2 Phosphatidylglycerol <=> Cardiolipin + Glycerol (R07390, EC 2.7.8.-). Catalysed by cardiolipin synthase A/B: cls (ACJ7K1_15370).
D-Glucose 6-phosphate <=> D-Glucose. ATP + D-Glucose <=> ADP + D-Glucose 6-phosphate (R00299, EC 2.7.1.2). Catalysed by glucokinase: ACJ7K1_09160, ACJ7K1_30225.
D-Ornithine <=> 5-Amino-2-oxopentanoic acid. D-Ornithine + 2-Oxo acid <=> 5-Amino-2-oxopentanoic acid + D-Amino acid (R02459, EC 2.6.1.21). Catalysed by D-alanine transaminase: dat.
Glutathione <=> Cys-Gly. Glutathione + H2O <=> Cys-Gly + L-Glutamate (R00494, EC 3.4.19.13). Catalysed by gamma-glutamyltranspeptidase / glutathione hydrolase: ggt (ACJ7K1_28190).
Glutathione <=> (5-L-Glutamyl)-L-amino acid. Glutathione + L-Amino acid <=> Cys-Gly + (5-L-Glutamyl)-L-amino acid (R01262, EC 2.3.2.2). Catalysed by gamma-glutamyltranspeptidase / glutathione hydrolase: ggt.
R-S-Glutathione <=> R-S-Cysteinylglycine. R-S-Glutathione + H2O <=> R-S-Cysteinylglycine + L-Glutamate (R03916, EC 2.3.2.2). Catalysed by gamma-glutamyltranspeptidase / glutathione hydrolase: ggt.
Glutathione disulfide <=> Glutathione. Hydrogen peroxide + 2 Glutathione <=> Glutathione disulfide + 2 H2O (R00274, EC 1.11.1.9). Catalysed by glutathione peroxidase: ACJ7K1_12130.
4-Hydroxy-2-oxoglutarate <=> Glyoxylate. 4-Hydroxy-2-oxoglutarate <=> Pyruvate + Glyoxylate (R00470, EC 4.1.3.42). Catalysed by 2-dehydro-3-deoxyphosphogluconate aldolase / (4S)-4-hydroxy-2-oxoglutarate aldolase: ACJ7K1_28750.
ITP <=> IDP. ATP + IDP <=> ADP + ITP (R00722, EC 2.7.4.6). Catalysed by nucleoside-diphosphate kinase: ndk.
Ethanol <=> Acetaldehyde. Ethanol + NAD+ <=> Acetaldehyde + NADH + H+ (R00754, EC 1.1.1.1). Catalysed by acetaldehyde dehydrogenase / alcohol dehydrogenase: adhE; alcohol dehydrogenase, propanol-preferring: adhP.
D-Ribose <=> D-Ribose 5-phosphate. ATP + D-Ribose <=> ADP + D-Ribose 5-phosphate (R01051, EC 2.7.1.15). Catalysed by ribokinase: rbsK (ACJ7K1_02965), rbsK (ACJ7K1_23090).
Butanal <=> Butanoyl-CoA. Butanal + CoA + NAD+ <=> Butanoyl-CoA + NADH + H+ (R01172, EC 1.2.1.10). Catalysed by acetaldehyde dehydrogenase / alcohol dehydrogenase: adhE.
D-Xylose <=> D-Xylulose (R01432, EC 5.3.1.5). Catalysed by xylose isomerase: xylA.
Deoxycytidine <=> dCMP. dCMP + H2O <=> Deoxycytidine + Orthophosphate (R01664, EC 3.1.3.89). Catalysed by 5'-deoxynucleotidase: yfbR.
Butanoic acid <=> Butanoyl-CoA. Butanoyl-CoA + Acetate <=> Butanoic acid + Acetyl-CoA (R01179, EC 2.8.3.8). Catalysed by acetate CoA/acetoacetate CoA-transferase alpha subunit: ACJ7K1_03080.
O-Acetyl-L-homoserine <=> L-Homoserine. Acetyl-CoA + L-Homoserine <=> CoA + O-Acetyl-L-homoserine (R01776, EC 2.3.1.31). Catalysed by homoserine O-succinyltransferase/O-acetyltransferase: metA.
(S)-Lactaldehyde <=> Methylglyoxal. (S)-Lactaldehyde + NADP+ <=> Methylglyoxal + NADPH + H+ (R02260, EC 1.1.1.283). Catalysed by methylglyoxal/glyoxal reductase: ACJ7K1_31500.
Nicotinamide-beta-riboside <=> Nicotinamide. Nicotinamide-beta-riboside + Orthophosphate <=> Nicotinamide + alpha-D-Ribose 1-phosphate (R02294, EC 2.4.2.1). Catalysed by purine-nucleoside phosphorylase: ACJ7K1_12125.
Deoxyuridine <=> dUMP. dUMP + H2O <=> Deoxyuridine + Orthophosphate (R02102, EC 3.1.3.89). Catalysed by 5'-deoxynucleotidase: yfbR.
Deoxyuridine <=> Uracil. Deoxyuridine + Orthophosphate <=> Uracil + 2-Deoxy-D-ribose 1-phosphate (R02484, EC 2.4.2.2, 2.4.2.1). Catalysed by pyrimidine-nucleoside phosphorylase: ACJ7K1_06825; purine-nucleoside phosphorylase: ACJ7K1_12125.
2-Deoxy-D-ribose 1-phosphate <=> 2-Deoxy-D-ribose 5-phosphate (R02749, EC 5.4.2.7). Catalysed by phosphopentomutase: deoB.
2-Deoxy-D-ribose 5-phosphate <=> D-Glyceraldehyde 3-phosphate. 2-Deoxy-D-ribose 5-phosphate <=> D-Glyceraldehyde 3-phosphate + Acetaldehyde (R01066, EC 4.1.2.4). Catalysed by deoxyribose-phosphate aldolase: deoC (ACJ7K1_06830).
2-Deoxy-D-ribose 5-phosphate <=> Deoxyribose. 2-Deoxy-D-ribose 5-phosphate + ADP <=> Deoxyribose + ATP (R02750, EC 2.7.1.15). Catalysed by ribokinase: rbsK.
3-Oxoacyl-[acyl-carrier protein] <=> (3R)-3-Hydroxyacyl-[acyl-carrier protein]. (3R)-3-Hydroxyacyl-[acyl-carrier protein] + NADP+ <=> 3-Oxoacyl-[acyl-carrier protein] + NADPH + H+ (R02767, EC 1.1.1.100). Catalysed by 3-oxoacyl-[acyl-carrier protein] reductase: fabG.
UDP-N-acetylmuramoyl-L-alanine <=> UDP-N-acetylmuramoyl-L-alanyl-D-glutamate. ATP + UDP-N-acetylmuramoyl-L-alanine + D-Glutamate <=> ADP + Orthophosphate + UDP-N-acetylmuramoyl-L-alanyl-D-glutamate (R02783, EC 6.3.2.9). Catalysed by UDP-N-acetylmuramoylalanine--D-glutamate ligase: murD (ACJ7K1_20380).
UDPMurNAc(oyl-L-Ala-D-gamma-Glu-L-Lys-D-Ala-D-Ala) <=> MurAc(oyl-L-Ala-D-gamma-Glu-L-Lys-D-Ala-D-Ala)-diphospho-undecaprenol. UDPMurNAc(oyl-L-Ala-D-gamma-Glu-L-Lys-D-Ala-D-Ala) + di-trans,poly-cis-Undecaprenyl phosphate <=> UMP + MurAc(oyl-L-Ala-D-gamma-Glu-L-Lys-D-Ala-D-Ala)-diphospho-undecaprenol (R05629, EC 2.7.8.13). Catalysed by phospho-N-acetylmuramoyl-pentapeptide-transferase: mraY.
Pantetheine <=> Pantetheine 4'-phosphate. ATP + Pantetheine <=> ADP + Pantetheine 4'-phosphate (R02971, EC 2.7.1.33). Catalysed by type I pantothenate kinase: coaA.
UDP-N-acetylmuramoyl-L-alanine <=> UDP-N-acetylmuramate. ATP + UDP-N-acetylmuramate + L-Alanine <=> ADP + Orthophosphate + UDP-N-acetylmuramoyl-L-alanine (R03193, EC 6.3.2.8). Catalysed by UDP-N-acetylmuramate--alanine ligase: murC (ACJ7K1_22705).
2',3'-Cyclic AMP <=> 3'-AMP. 2',3'-Cyclic AMP + H2O <=> 3'-AMP (R03537, EC 3.1.4.16). Catalysed by 2',3'-cyclic-nucleotide 2'-phosphodiesterase / 3'-nucleotidase: ACJ7K1_05650.
3'-AMP <=> Adenosine. 3'-AMP + H2O <=> Adenosine + Orthophosphate (R01562, EC 3.1.3.6). Catalysed by 2',3'-cyclic-nucleotide 2'-phosphodiesterase / 3'-nucleotidase: ACJ7K1_05650.
2',3'-Cyclic UMP <=> 3'-UMP. 2',3'-Cyclic UMP + H2O <=> 3'-UMP (R03538, EC 3.1.4.16). Catalysed by 2',3'-cyclic-nucleotide 2'-phosphodiesterase / 3'-nucleotidase: ACJ7K1_05650.
3'-UMP <=> Uridine. 3'-UMP + H2O <=> Uridine + Orthophosphate (R01877, EC 3.1.3.6). Catalysed by 2',3'-cyclic-nucleotide 2'-phosphodiesterase / 3'-nucleotidase: ACJ7K1_05650.
Carbamate <=> Carbamoyl phosphate. ATP + Carbamate <=> ADP + Carbamoyl phosphate (R01395, EC 6.3.5.5). Catalysed by carbamoyl-phosphate synthase large subunit: carB; carbamoyl-phosphate synthase small subunit: carA.
D-Allose 6-phosphate <=> D-Allulose 6-phosphate (R09030, EC 5.3.1.6). Catalysed by ribose 5-phosphate isomerase B: rpiB.
Hydrogen selenide <=> Selenophosphoric acid. ATP + Hydrogen selenide + H2O <=> AMP + Selenophosphoric acid + Orthophosphate (R03595, EC 2.7.9.3). Catalysed by selenide, water dikinase: selD (ACJ7K1_09270).
Glutaminyl-tRNA <=> L-Glutamyl-tRNA(Gln). Glutaminyl-tRNA + L-Glutamate + Orthophosphate + ADP <=> L-Glutamyl-tRNA(Gln) + L-Glutamine + ATP + H2O (R03905, EC 6.3.5.7). Catalysed by aspartyl-tRNA(Asn)/glutamyl-tRNA(Gln) amidotransferase subunit A: gatA (ACJ7K1_26360); aspartyl-tRNA(Asn)/glutamyl-tRNA(Gln) amidotransferase subunit B: gatB (ACJ7K1_26355); aspartyl-tRNA(Asn)/glutamyl-tRNA(Gln) amidotransferase subunit C: gatC (ACJ7K1_26365).
L-Glutamyl-tRNA(Gln) <=> L-Glutamate. ATP + L-Glutamate + tRNA(Gln) <=> AMP + Diphosphate + L-Glutamyl-tRNA(Gln) (R03651, EC 6.1.1.24). Catalysed by nondiscriminating glutamyl-tRNA synthetase: gltX.
2',3'-Cyclic CMP <=> 3'-CMP. 2',3'-Cyclic CMP + H2O <=> 3'-CMP (R03929, EC 3.1.4.16). Catalysed by 2',3'-cyclic-nucleotide 2'-phosphodiesterase / 3'-nucleotidase: ACJ7K1_05650.
3'-CMP <=> Cytidine. 3'-CMP + H2O <=> Cytidine + Orthophosphate (R02370, EC 3.1.3.6). Catalysed by 2',3'-cyclic-nucleotide 2'-phosphodiesterase / 3'-nucleotidase: ACJ7K1_05650.
Selenohomocysteine <=> L-Selenomethionine. Selenohomocysteine + 5-Methyltetrahydropteroyltri-L-glutamate <=> L-Selenomethionine + Tetrahydropteroyltri-L-glutamate (R09365, EC 2.1.1.13, 2.1.1.14). Catalysed by 5-methyltetrahydrofolate--homocysteine methyltransferase: metH; 5-methyltetrahydropteroyltriglutamate--homocysteine methyltransferase: metE.
L-Selenomethionine <=> Selenomethionyl-tRNA(Met). ATP + L-Selenomethionine + tRNA(Met) <=> AMP + Diphosphate + Selenomethionyl-tRNA(Met) (R04773, EC 6.1.1.10). Catalysed by methionyl-tRNA synthetase: metG (ACJ7K1_11125).
D-Urobilinogen <=> Bilirubin beta-diglucuronide. Bilirubin beta-diglucuronide + 2 H2O + 3 Reduced acceptor <=> D-Urobilinogen + 2 D-Glucuronate + 3 Acceptor (R04979, EC 3.2.1.31). Catalysed by beta-glucuronidase: uidA.
2',3'-Cyclic GMP <=> Guanosine 3'-phosphate. 2',3'-Cyclic GMP + H2O <=> Guanosine 3'-phosphate (R05135, EC 3.1.4.16). Catalysed by 2',3'-cyclic-nucleotide 2'-phosphodiesterase / 3'-nucleotidase: ACJ7K1_05650.
Guanosine 3'-phosphate <=> Guanosine. Guanosine 3'-phosphate + H2O <=> Guanosine + Orthophosphate (R02148, EC 3.1.3.6). Catalysed by 2',3'-cyclic-nucleotide 2'-phosphodiesterase / 3'-nucleotidase: ACJ7K1_05650.
trans-3-Chloroallyl aldehyde <=> trans-3-Chloro-2-propene-1-ol. trans-3-Chloro-2-propene-1-ol + NAD+ <=> trans-3-Chloroallyl aldehyde + NADH + H+ (R05233, EC 1.1.1.1). Catalysed by acetaldehyde dehydrogenase / alcohol dehydrogenase: adhE; alcohol dehydrogenase, propanol-preferring: adhP.
cis-3-Chloroallyl aldehyde <=> cis-3-Chloro-2-propene-1-ol. cis-3-Chloro-2-propene-1-ol + NAD+ <=> cis-3-Chloroallyl aldehyde + NADH + H+ (R05234, EC 1.1.1.1). Catalysed by acetaldehyde dehydrogenase / alcohol dehydrogenase: adhE; alcohol dehydrogenase, propanol-preferring: adhP.
1D-chiro-Inositol <=> 1-Keto-D-chiro-inositol. 1D-chiro-Inositol + NAD+ <=> 1-Keto-D-chiro-inositol + NADH + H+ (R09951, EC 1.1.1.369). Catalysed by myo-inositol 2-dehydrogenase / D-chiro-inositol 1-dehydrogenase: iolG.
Acyl-[acyl-carrier protein] <=> Acyl phosphate. Acyl-[acyl-carrier protein] + Orthophosphate <=> Acyl phosphate + Acyl-carrier protein (R12240, EC 2.3.1.274). Catalysed by phosphate acyltransferase: plsX (ACJ7K1_19100).

Other genes on the map
atpB (ACJ7K1_33165): F-type H+-transporting ATPase subunit a [K02108]
atpF (ACJ7K1_33175): F-type H+-transporting ATPase subunit b [K02109]
atpE (ACJ7K1_33170): F-type H+-transporting ATPase subunit c [K02110]
atpA (ACJ7K1_33185): F-type H+/Na+-transporting ATPase subunit alpha [K02111; EC 7.1.2.2, 7.2.2.1]
atpD (ACJ7K1_33195): F-type H+/Na+-transporting ATPase subunit beta [K02112; EC 7.1.2.2, 7.2.2.1]
ACJ7K1_33180: F0F1 ATP synthase subunit delta [K02113]
atpG (ACJ7K1_33190): F-type H+-transporting ATPase subunit gamma [K02115]
ctaD (ACJ7K1_29340): cytochrome c oxidase subunit I [K02274; EC 7.1.1.9]
ACJ7K1_29330: cytochrome C oxidase subunit IV family protein [K02277; EC 7.1.1.9]
cyoD (ACJ7K1_07675): cytochrome o ubiquinol oxidase subunit IV [K02300]
cyoD (ACJ7K1_11335): cytochrome o ubiquinol oxidase subunit IV [K02300]
fucU (ACJ7K1_14725): L-fucose mutarotase [K02431; EC 5.1.3.29]
ACJ7K1_12660: ubiquinol-cytochrome c reductase iron-sulfur subunit [K03886; EC 7.1.1.8]
qcrB (ACJ7K1_12665): quinol---cytochrome c reductase cytochrome b subunit, bacillus type [K03887; EC 7.1.1.8]

Modules complete in this genome
Lysine biosynthesis, DAP aminotransferase pathway, aspartate => lysine (M00527)
Valine/isoleucine biosynthesis, pyruvate => valine / 2-oxobutanoate => isoleucine (M00019)
Cysteine biosynthesis, serine => cysteine (M00021)
Shikimate pathway, phosphoenolpyruvate + erythrose-4P => chorismate (M00022)
Riboflavin biosynthesis, plants and bacteria, GTP => riboflavin/FMN/FAD (M00125)
Histidine biosynthesis, PRPP => histidine (M00026)
Ornithine biosynthesis, glutamate => ornithine (M00028)
De novo purine biosynthesis, PRPP + glutamine => IMP (M00048)
Adenine ribonucleotide biosynthesis, IMP => ADP,ATP (M00049)
Pyrimidine ribonucleotide biosynthesis, UMP => UDP/UTP,CDP/CTP (M00052)
Methionine salvage pathway (M00034)
beta-Oxidation, acyl-CoA synthesis (M00086)
Histidine degradation, histidine => N-formiminoglutamate => glutamate (M00045)
Citrate cycle, first carbon oxidation, oxaloacetate => 2-oxoglutarate (M00010)
Citrate cycle, second carbon oxidation, 2-oxoglutarate => oxaloacetate (M00011)
Glyoxylate cycle (M00012)
Glycolysis, core module involving three-carbon compounds (M00002)
Gluconeogenesis, oxaloacetate => fructose-6P (M00003)
Glycolysis (Embden-Meyerhof pathway), glucose => pyruvate (M00001)
Pantothenate biosynthesis, valine/L-aspartate => pantothenate (M00119)
Lysine biosynthesis, acetyl-DAP pathway, aspartate => lysine (M00525)
Pentose phosphate pathway, non-oxidative phase, fructose-6P => ribose-5P (M00007)
Proline biosynthesis, glutamate => proline (M00015)
Coenzyme A biosynthesis, pantothenate => CoA (M00120)
Heme biosynthesis, plants and bacteria, glutamate => heme (M00121)
Biotin biosynthesis, pimeloyl-ACP/CoA => biotin (M00123)
C5 isoprenoid biosynthesis, non-mevalonate pathway (M00096)
Assimilatory sulfate reduction, sulfate => H2S (M00176)
Cytochrome bc1 complex respiratory unit (M00151)
Cytochrome c oxidase, prokaryotes (M00155)
UDP-Glc biosynthesis, Glc => UDP-Glc (M00549)
Galactose degradation, Leloir pathway, galactose => alpha-D-glucose-1P (M00632)
Assimilatory nitrate reduction, nitrate => ammonia (M00531)
UDP-Gal biosynthesis, Gal => UDP-Gal (M00554)
Isoleucine biosynthesis, threonine => 2-oxobutanoate => isoleucine (M00570)
Pimeloyl-ACP biosynthesis, BioC-BioH pathway, malonyl-ACP => pimeloyl-ACP (M00572)
F-type ATPase, prokaryotes and chloroplasts (M00157)
Phosphate acetyltransferase-acetate kinase pathway, acetyl-CoA => acetate (M00579)
Leucine biosynthesis, 2-oxoisovalerate => 2-oxoisocaproate (M00432)
Fatty acid biosynthesis, elongation (M00083)
CAM (Crassulacean acid metabolism), dark (M00168)
Phosphatidylethanolamine (PE) biosynthesis, PA => PS => PE (M00093)
dTDP-L-Rha biosynthesis, Glc-1P => dTDP-L-Rha (M00793)
Glycogen biosynthesis, glucose-1P => glycogen/starch (M00854)
Lipoic acid biosynthesis, animals and bacteria, octanoyl-ACP => dihydrolipoyl-H => dihydrolipoyl-E2 (M00883)
Pyrimidine deoxyribonucleotide biosynthesis, UDP => dTTP (M00938)
Proline metabolism (M00972)
UDP-GlcNAc biosynthesis, prokaryotes, Fru-6P => UDP-GlcNAc (M00909)
Pyridoxal phosphate biosynthesis, R5P + glyceraldehyde-3P + glutamine => pyridoxal-P (M00916)
Thiamine salvage pathway, HMP/HET => TMP (M00899)
UDP-MurNAc biosynthesis, Fru-6P => UDP-MurNAc (M00995)
PreQ1 biosynthesis, GTP => 7-Aminomethyl-7-deazaguanine (M00988)
UDP-GlcA/GalA biosynthesis, UDP-Glc => UDP-GlcA => UDP-GalA (M00999)
Methylcitrate cycle (M00982)
